One subsystem of AGORA2 Salmonella enterica subsp enterica serovar Montevideo str LQC 10, a genome-scale metabolic model of Salmonella enterica subsp enterica serovar Montevideo str LQC 10, version 2.01: 44 reactions and 70 genes.

1. 1-Pyrroline-4-hydroxy-2-carboxylate aminohydrolase (decyclizing), EC 3.5.4.22
   1-Pyrroline-4-hydroxy-2-carboxylate + H2O + H+ <-> 2,5-Dioxopentanoate + Ammonium  (cytosol)
   Genes: SEEM010_RS28255

2. 5-deoxyadenosine nuclosidase
   5-Deoxyadenosine + H2O -> 5-deoxyribose + Adenine  (cytosol)

3. acetylornithine transaminase, EC 2.6.1.11
   N(2)-acetyl-L-ornithine + 2-Oxoglutarate <-> 2-acetamido-5-oxopentanoate + L-glutamate  (cytosol)
   Genes: 749948.3.2854_7.peg

4. glutamate 5-kinase, EC 2.7.2.11
   ATP + L-glutamate -> ADP + L-Glutamate 5-phosphate  (cytosol)
   Genes: 749948.3.985.peg

5. Glutamate-5-semialdehyde dehydrogenase, reversible, EC 1.2.1.41
   L-Glutamate 5-phosphate + H+ + NADPH <-> L-Glutamate 5-semialdehyde + NADP+ + phosphate  (cytosol)
   Genes: 749948.3.986.peg

6. ornithine transacetylase, EC 2.3.1.35
   N(2)-acetyl-L-ornithine + L-glutamate <-> N-acetyl-L-glutamate(2-) + Ornithine  (cytosol)
   Genes: 749948.3.2853.peg

7. acetylglutamate kinase, EC 2.7.2.8
   N-acetyl-L-glutamate(2-) + ATP -> N-acetyl-L-gamma-glutamyl phosphate(3-) + ADP  (cytosol)
   Genes: (SEEM010_RS36705 or WP_001068657.1) or (WP_001068657.1 or SEEM010_RS36705)

8. L-Arginine:glycine amidinotransferase
   4-Aminobutanoate + L-arginine <-> 4-Guanidinobutanoate + Ornithine  (cytosol)
   Genes: SEEM010_RS36645 or SEEM010_RS26695 or WP_000130179.1 or SEEM010_RS41825

9. 4-Guanidinobutanoate amidinohydrolase
   4-Guanidinobutanoate + H2O <-> 4-Aminobutanoate + Urea  (cytosol)
   Genes: WP_001180672.1 or SEEM010_RS29295

10. Adenosylmethionine Decarboxylase, EC 4.1.1.50
   S-Adenosyl-L-methionine + H+ -> S-Adenosylmethioninamine + CO2  (cytosol)
   Genes: SEEM010_RS42530

11. allophanate hydrolase, EC 3.5.1.54
   Allophanate + H2O + 3 H+ -> 2 CO2 + 2 Ammonium  (cytosol)
   Genes: SEEM010_RS35700 and SEEM010_RS35695

12. amidase, EC 3.5.1.4
   4-Guanidinobutanamide + H2O -> 4-Guanidinobutanoate + Ammonium  (cytosol)
   Genes: SEEM010_RS27785

13. amidase, EC 3.5.1.4
   H2O + 2-Phenylacetamide -> Ammonium + phenylacetate  (cytosol)
   Genes: SEEM010_RS27785

14. amidase, EC 3.5.1.4
   Acetamide + H2O -> Acetate + Ammonium  (cytosol)
   Genes: SEEM010_RS27785

15. amidase, EC 3.5.1.4
   Acrylamide + H2O -> acrylate + Ammonium  (cytosol)
   Genes: SEEM010_RS27785

16. Arginine deiminase, EC 3.5.3.6
   L-arginine + H2O -> L-citrulline + Ammonium  (cytosol)
   Genes: (WP_000410844.1 or SEEM010_RS26035) or (SEEM010_RS26035 or WP_000410844.1)

17. arginine decarboxylase, EC 4.1.1.19
   L-arginine + H+ -> agmatinium(2+) + CO2  (cytosol)
   Genes: SEEM010_RS41265 or SEEM010_RS30735 or (WP_000978689.1 or WP_001278580.1)

18. agmatinase, EC 3.5.3.11
   agmatinium(2+) + H2O -> Putrescine + Urea  (cytosol)
   Genes: SEEM010_RS30740 or WP_000105550.1

19. Spermidine:putrescine 4-aminobutyltransferase
   Putrescine + Spermidine <-> trimethylenediaminium + Homospermidine  (cytosol)
   Genes: SEEM010_RS44605 or SEEM010_RS36605 or WP_000197211.1

20. Putrescine:putrescine 4-aminobutyltransferase (ammonia-forming)
   2 Putrescine <-> Homospermidine + Ammonium  (cytosol)
   Genes: SEEM010_RS44605 or SEEM010_RS36605 or WP_000197211.1

21. Putrescine Transaminase, EC 2.6.1.29
   2-Oxoglutarate + Putrescine -> 4-Aminobutanal + L-glutamate  (cytosol)
   Genes: SEEM010_RS29860 or WP_000581214.1

22. Arginine racemase
   L-arginine <-> D-arginine  (cytosol)
   Genes: SEEM010_RS37190 or SEEM010_RS32075

23. Arginine succinyltransferase, EC 2.3.1.109
   L-arginine + Succinyl-CoA -> CoA + H+ + N2-Succinyl-L-arginine  (cytosol)
   Genes: SEEM010_RS34925 or WP_001263885.1

24. Succinylarginine dihydrolase, EC 2.6.1.69
   2 H2O + 2 H+ + N2-Succinyl-L-arginine -> CO2 + 2 Ammonium + N2-Succinyl-L-ornithine  (cytosol)
   Genes: (WP_000123933.1 or SEEM010_RS34915) or (WP_000410844.1 or SEEM010_RS26035)

25. Succinylornithine transaminase, EC 2.6.1.81
   2-Oxoglutarate + N2-Succinyl-L-ornithine -> L-glutamate + N2-Succinyl-L-glutamate 5-semialdehyde  (cytosol)
   Genes: SEEM010_RS34930

26. Succinylglutamic semialdehyde dehydrogenase, EC 1.2.1.71
   H2O + NAD+ + N2-Succinyl-L-glutamate 5-semialdehyde -> 2 H+ + NADH + N2-Succinyl-L-glutamate  (cytosol)
   Genes: SEEM010_RS34920

27. Succinylglutamate desuccinylase, EC 3.5.1.96
   H2O + N2-Succinyl-L-glutamate -> L-glutamate + Succinate  (cytosol)
   Genes: (SEEM010_RS34910 or WP_000368437.1) or (WP_000368437.1 or SEEM010_RS34910)

28. Carbamate kinase, EC 2.7.2.2
   ATP + CO2 + Ammonium <-> ADP + Carbamoyl phosphate + 2 H+  (cytosol)
   Genes: WP_000855342.1 or SEEM010_RS26030 or WP_000428751.1 or SEEM010_RS28815

29. N-acetylornithine carbamoyltransferase, EC 2.1.3.9
   N(2)-acetyl-L-ornithine + Carbamoyl phosphate -> N-Acetyl-L-citrulline + phosphate  (cytosol)
   Genes: WP_000087331.1 or WP_001103265.1 or WP_000098648.1 or SEEM010_RS41830 or SEEM010_RS30750 or WP_000593028.1

30. Creatinine iminohydrolase
   creatinine + H2O + H+ <-> N-Methylhydantoin + Ammonium  (cytosol)
   Genes: WP_001176283.1 or SEEM010_RS24300

31. L-Erythro-4-Hydroxyglutamate:2-Oxoglutarate Aminotransferase, EC 2.6.1.1
   2-Oxoglutarate + erythro-4-hydroxy-L-glutamate(1-) -> 4-hydroxy-2-oxoglutarate(2-) + L-glutamate  (cytosol)
   Genes: SEEM010_RS36075

32. 2-dehydro-3-deoxy-phosphogluconate aldolase, EC 4.1.2.14
   4-hydroxy-2-oxoglutarate(2-) <-> glyoxylate + Pyruvate  (cytosol)
   Genes: ((SEEM010_RS34140 or SEEM010_RS25945 or SEEM010_RS23815) and SEEM010_RS34140) or (SEEM010_RS25945 or SEEM010_RS34140 or SEEM010_RS23815)

33. gamma-glutamyl-gamma aminobutyric acid dehydrogenase, EC 1.2.1.-
   gamma-glutamyl-gamma-butyraldehyde + H2O + NADP+ <-> gamma-glutamyl-gamma aminobutyric acid + 2 H+ + NADPH  (cytosol)
   Genes: WP_000799939.1 or SEEM010_RS44185 or WP_001289141.1

34. Gamma-glutamyl-gamma aminobutyric acid dehydrogenase, NAD, EC 1.2.1.-
   gamma-glutamyl-gamma-butyraldehyde + H2O + NAD+ <-> gamma-glutamyl-gamma aminobutyric acid + 2 H+ + NADH  (cytosol)
   Genes: WP_001289141.1 or SEEM010_RS44185 or WP_000799939.1

35. S-Adenosyl-L-methionine:[myelin-basic-protein]-arginine N-omega methyltransferase
   S-Adenosyl-L-methionine + [Myeline basic protein] L-arginine <-> S-Adenosyl-L-homocysteine + H+ + [Myeline basic protein] N(omega)-methyl-L-arginine  (cytosol)
   Genes: WP_000095976.1

36. methylthioadenosine nucleosidase, EC 3.2.2.16
   5-Methylthioadenosine + H2O -> 5-Methylthio-D-ribose + Adenine  (cytosol)
   Genes: SEEM010_RS42735 and SEEM010_RS42735

37. L-ProlineNADP+ 5-oxidoreductase, EC 1.5.1.2
   NADP+ + L-proline <-> 1-Pyrroline-5-carboxylate + 2 H+ + NADPH  (cytosol)
   Genes: SEEM010_RS28120 or WP_000412193.1

38. L-ProlineNAD+ 5-Oxidoreductase, EC 1.5.1.2, 1.5.99.8
   NAD+ + L-proline -> 1-Pyrroline-5-carboxylate + 2 H+ + NADH  (cytosol)
   Genes: SEEM010_RS28120 or WP_000412193.1

39. Proline Dehydrogenase, EC 1.5.-.-, 1.5.99.8
   FAD + L-proline -> 1-Pyrroline-5-carboxylate + FADH2 + H+  (cytosol)
   Genes: SEEM010_RS44690 or SEEM010_RS32710 or SEEM010_RS0123050

40. Proline dehydrogenase (trans-4-Hydroxy-L-proline), EC 1.5.99.8
   trans-4-hydroxy-L-proline + FAD <-> L-1-Pyrroline-3-hydroxy-5-carboxylate + FADH2 + H+  (cytosol)
   Genes: SEEM010_RS32710 or SEEM010_RS0123050 or SEEM010_RS44690

41. Glutathionylspermidine amidase, EC 3.5.1.78
   Glutathionylspermidine + H2O -> Reduced glutathione + Spermidine  (cytosol)
   Genes: SEEM010_RS30450

42. Glutathionylspermidine synthetase, EC 6.3.1.8
   ATP + Reduced glutathione + Spermidine -> ADP + Glutathionylspermidine + H+ + phosphate  (cytosol)
   Genes: WP_000442833.1 or SEEM010_RS30450

43. Spermidine acetyltransferase, EC 2.3.1.57
   Acetyl-CoA + Spermidine -> N(1)-acetylspermidinium(2+) + CoA + H+  (cytosol)
   Genes: SEEM010_RS25355 or WP_000199997.1

44. Spermidine acetyltransferase (N8), EC 2.3.1.57, 2.6.1.29
   Acetyl-CoA + Spermidine -> CoA + H+ + N(8)-acetylspermidinium(2+)  (cytosol)
   Genes: SEEM010_RS25355 or WP_000199997.1

Genes: SEEM010_RS28255, WP_001180672.1, SEEM010_RS29295, SEEM010_RS36705, WP_001068657.1, WP_000087331.1, WP_001103265.1, WP_000098648.1, SEEM010_RS41830, SEEM010_RS30750, WP_000593028.1, 749948.3.2854_7.peg, SEEM010_RS42530, SEEM010_RS30740, WP_000105550.1, SEEM010_RS35700, SEEM010_RS35695, SEEM010_RS27785, SEEM010_RS36645, SEEM010_RS26695, WP_000130179.1, SEEM010_RS41825, WP_000410844.1, SEEM010_RS26035, SEEM010_RS41265, SEEM010_RS30735, WP_000978689.1, WP_001278580.1, SEEM010_RS37190, SEEM010_RS32075, SEEM010_RS34925, WP_001263885.1, WP_000855342.1, SEEM010_RS26030, WP_000428751.1, SEEM010_RS28815, WP_001176283.1, SEEM010_RS24300, SEEM010_RS34140, SEEM010_RS25945, SEEM010_RS23815, SEEM010_RS36075, 749948.3.986.peg, WP_000799939.1, SEEM010_RS44185, WP_001289141.1, 749948.3.985.peg, SEEM010_RS30450, WP_000442833.1, WP_000095976.1, SEEM010_RS42735, 749948.3.2853.peg, SEEM010_RS28120, WP_000412193.1, SEEM010_RS44690, SEEM010_RS32710, SEEM010_RS0123050, SEEM010_RS44605, SEEM010_RS36605, WP_000197211.1, SEEM010_RS29860, WP_000581214.1, WP_000123933.1, SEEM010_RS34915, SEEM010_RS34910, WP_000368437.1, SEEM010_RS34920, SEEM010_RS34930, SEEM010_RS25355, WP_000199997.1

Subsystem: Arginine and proline metabolism